Alanine, aspartate and glutamate metabolism in Ralstonia pickettii (strain 12D)
Subsystem of Path2Models BMID000000141290, a genome-scale metabolic model of Ralstonia pickettii (strain 12D). It holds 31 reactions and 49 genes.
The model assigns no subsystems; reactions are grouped by the KEGG pathway of their KEGG reaction, so a group may be only a fragment of its pathway. Arrows are two-way because the pipeline did not curate directions.

reaction | equation | compartment | EC | gene rule | PMID
5-phosphoribosylamine:diphosphate phospho-alpha-D-ribosyltransferase (glutamate-amidating) | H2O + L-glutamine zwitterion + 5-phosphoribosyl diphosphate ⇌ diphosphate(3-) + 5-phosphonato-D-ribosylaminium(1-) + L-glutamate | intracellular | 2.4.2.14 | Rpic12D_1806 or MetaCyc_GH9Y_1839_MONOMER | -
hydrogen-carbonate:L-glutamine amido-ligase (ADP-forming, carbamate-phosphorylating) | H2O + 2 ATP + L-glutamine zwitterion + bicarbonate ⇌ 2 H(+) + carbamoyl phosphate(2-) + 2 ADP + L-glutamate + phosphate | intracellular | 6.3.5.5 | Rpic12D_1726 or Rpic12D_1728 or MetaCyc_GH9Y_115_MONOMER or MetaCyc_GH9Y_123_MONOMER or MetaCyc_GH9Y_1757_MONOMER or MetaCyc_GH9Y_1759_MONOMER or MetaCyc_GH9Y_2056_MONOMER | -
carbamoyl-phosphate:L-aspartate carbamoyltransferase | H(+) + N-carbamoyl-L-aspartate(2-) + phosphate ⇌ carbamoyl phosphate(2-) + L-aspartate(1-) | intracellular | 2.1.3.2 | Rpic12D_0570 or MetaCyc_GH9Y_573_MONOMER | -
IMP:L-aspartate ligase (GDP-forming) | H(+) + IMP(2-) + L-aspartate(1-) + GTP ⇌ 2 H(+) + GDP(2-) + N(6)-(1,2-dicarboxylatoethyl)-AMP(4-) + phosphate | intracellular | 6.3.4.4 | Rpic12D_1162 or MetaCyc_GH9Y_1182_MONOMER | -
N6-(1,2-dicarboxyethyl)AMP AMP-lyase (fumarate-forming) | AMP + fumarate(2-) ⇌ N(6)-(1,2-dicarboxylatoethyl)-AMP(4-) | intracellular | 4.3.2.2 | Rpic12D_2554 or MetaCyc_GH9Y_2595_MONOMER | -
L-Asparagine amidohydrolase | NH4(+) + L-aspartate(1-) ⇌ L-asparagine zwitterion + H2O | intracellular | 3.5.1.1, 3.5.1.38, 3.5.5.4 | Rpic12D_1242 or MetaCyc_GH9Y_1264_MONOMER | -
L-aspartate:ammonia ligase (AMP-forming) | H(+) + diphosphate(3-) + AMP + L-asparagine zwitterion ⇌ NH4(+) + ATP + L-aspartate(1-) | intracellular | 6.3.1.1, 6.3.5.4 | Rpic12D_1242 | -
L-Aspartic acid:oxygen oxidoreductase (deaminating) | H2O + dioxygen + L-aspartate(1-) ⇌ NH4(+) + hydrogen peroxide + oxaloacetate | intracellular | 1.4.3.15, 1.4.3.16, 1.4.3.2 | Rpic12D_2325 | -
L-glutamate:NAD+ oxidoreductase (deaminating) | H2O + NAD(+) + L-glutamate ⇌ H(+) + NADH(2-) + NH4(+) + 2-oxoglutarate | intracellular | 1.4.1.2, 1.4.1.3, 1.4.1.4 | Rpic12D_3761 or Rpic12D_0371 or Rpic12D_2895 or Rpic12D_2896 or MetaCyc_GH9Y_3823_MONOMER | -
L-Alanine:2-oxoglutarate aminotransferase | pyruvate + L-glutamate ⇌ 2-oxoglutarate + L-alanine zwitterion | intracellular | 2.6.1.2 | Rpic12D_1262 | -
L-Glutamate:NADP+ oxidoreductase (transaminating) | H(+) + 2-oxoglutarate + L-glutamine zwitterion + NADPH ⇌ NADP(+) + 2 L-glutamate | intracellular | 1.4.1.13 | Rpic12D_2895 or Rpic12D_2896 or Rpic12D_0371 or Rpic12D_3761 or MetaCyc_GH9Y_2943_MONOMER | -
L-glutamate:NAD+ oxidoreductase (transaminating) | H(+) + NADH(2-) + 2-oxoglutarate + L-glutamine zwitterion ⇌ NAD(+) + 2 L-glutamate | intracellular | 1.4.1.14 | Rpic12D_2895 or Rpic12D_2896 or Rpic12D_0371 or Rpic12D_3761 or MetaCyc_GH9Y_2943_MONOMER | -
L-Glutamate:NADP+ oxidoreductase (deaminating) | H2O + NADP(+) + L-glutamate ⇌ H(+) + NH4(+) + 2-oxoglutarate + NADPH | intracellular | 1.4.1.13, 1.4.1.2, 1.4.1.3, 1.4.1.4 | Rpic12D_0371 or Rpic12D_2895 or Rpic12D_2896 or Rpic12D_3761 or MetaCyc_GH9Y_2943_MONOMER | -
4-aminobutanoate:2-oxoglutarate aminotransferase | 4-oxobutanoate + L-glutamate ⇌ 4-aminobutanoate + 2-oxoglutarate | intracellular | 2.6.1.19 | Rpic12D_3398 or MetaCyc_GH9Y_3459_MONOMER | -
4-aminobutyrate transaminase (pyruvate dependent) | 4-oxobutanoate + L-alanine zwitterion ⇌ 4-aminobutanoate + pyruvate | intracellular | 2.6.1.-, 2.6.1.96 | Rpic12D_3398 | -
L-Alanine:glyoxylate aminotransferase | pyruvate + glycine ⇌ L-alanine zwitterion + glyoxylate | intracellular | 2.6.1.44 | Rpic12D_1262 | -
L-Alanine:NAD+ oxidoreductase (deaminating) | H2O + L-alanine zwitterion + NAD(+) ⇌ H(+) + NADH(2-) + NH4(+) + pyruvate | intracellular | 1.4.1.1 | Rpic12D_1262 | -
Succinate-semialdehyde:NAD+ oxidoreductase | 2 H(+) + NADH(2-) + succinate(2-) ⇌ 4-oxobutanoate + H2O + NAD(+) | intracellular | 1.2.1.16, 1.2.1.24 | Rpic12D_0700 or Rpic12D_3399 or Rpic12D_4428 or Rpic12D_4703 | -
(S)-1-pyrroline-5-carboxylate:NAD+ oxidoreductase | 2 H2O + (S)-1-pyrroline-5-carboxylate + NAD(+) ⇌ H(+) + NADH(2-) + L-glutamate | intracellular | 1.5.1.-, 1.5.1.12 | Rpic12D_3171 | -
L-Glutamate:ammonia ligase (ADP-forming) | H(+) + L-glutamine zwitterion + ADP + phosphate ⇌ NH4(+) + ATP + L-glutamate | intracellular | 6.3.1.2 | Rpic12D_1179 or MetaCyc_GH9Y_1200_MONOMER | -
(S)-1-pyrroline-5-carboxylate:NADP+ oxidoreductase | 2 H2O + (S)-1-pyrroline-5-carboxylate + NADP(+) ⇌ H(+) + NADPH + L-glutamate | intracellular | 1.5.1.12 | Rpic12D_3171 or MetaCyc_GH9Y_3231_MONOMER | -
L-glutamine:D-fructose-6-phosphate isomerase (deaminating) | L-glutamine zwitterion + beta-D-fructofuranose 6-phosphate(2-) ⇌ 2-ammonio-2-deoxy-D-glucopyranose 6-phosphate(1-) + L-glutamate | intracellular | 2.6.1.16 | Rpic12D_0070 or Rpic12D_1166 or MetaCyc_GH9Y_70_MONOMER | -
L-Glutamine amidohydrolase | H2O + L-glutamine zwitterion ⇌ NH4(+) + L-glutamate | intracellular | 1.4.1.13, 1.4.7.1, 3.5.1.2, 3.5.1.38, 4.3.3.6, 6.3.5.4, 6.3.5.5 | Rpic12D_1179 or MetaCyc_GH9Y_115_MONOMER or MetaCyc_GH9Y_123_MONOMER or MetaCyc_GH9Y_1757_MONOMER or MetaCyc_GH9Y_1759_MONOMER or MetaCyc_GH9Y_2056_MONOMER or MetaCyc_GH9Y_2597_MONOMER or MetaCyc_GH9Y_2943_MONOMER or MetaCyc_GH9Y_2944_MONOMER | -
L-aspartate:L-glutamine amido-ligase (AMP-forming) | H2O + ATP + L-glutamine zwitterion + L-aspartate(1-) ⇌ H(+) + diphosphate(3-) + AMP + L-asparagine zwitterion + L-glutamate | intracellular | 6.3.5.4 | Rpic12D_1242 or Rpic12D_2895 or Rpic12D_2896 | -
L-Aspartate:2-oxoglutarate aminotransferase | oxaloacetate + L-glutamate ⇌ 2-oxoglutarate + L-aspartate(1-) | intracellular | 2.6.1.1 | Rpic12D_1262 or MetaCyc_GH9Y_948_MONOMER | -
L-Citrulline:L-aspartate ligase (AMP-forming) | H(+) + diphosphate(3-) + AMP + (N(omega)-L-arginino)succinate(1-) ⇌ L-citrulline zwitterion + ATP + L-aspartate(1-) | intracellular | 6.3.4.5 | Rpic12D_2423 or MetaCyc_GH9Y_2464_MONOMER | -
L-alanine:oxaloacetate aminotransferase | pyruvate + L-aspartate(1-) ⇌ L-alanine zwitterion + oxaloacetate | intracellular | 2.6.1.12 | Rpic12D_1262 | -
N-Acetyl-L-aspartate amidohydrolase | H2O + N-acetyl-L-aspartate(2-) ⇌ acetate + L-aspartate(1-) | intracellular | 3.5.1.15 | MetaCyc_GH9Y_445_MONOMER | -
Carbon-dioxide:ammonia ligase (ADP-forming,carbamate-phosphorylating) | 3 H(+) + carbamoyl phosphate(2-) + 2 ADP + phosphate ⇌ CO(2) + NH4(+) + H2O + 2 ATP | intracellular | 6.3.4.16 | MetaCyc_GH9Y_1757_MONOMER or MetaCyc_GH9Y_1759_MONOMER | -
Succinate-semialdehyde:NADP+ oxidoreductase | 2 H(+) + succinate(2-) + NADPH ⇌ 4-oxobutanoate + H2O + NADP(+) | intracellular | 1.2.1.16, 1.2.1.79 | Rpic12D_0700 or Rpic12D_3399 or Rpic12D_4428 or Rpic12D_4703 or MetaCyc_GH9Y_4491_MONOMER or MetaCyc_GH9Y_703_MONOMER or MetaCyc_GH9Y_3460_MONOMER | -
2-(Nomega-L-arginino)succinate arginine-lyase (fumarate-forming) | L-argininium(1+) + fumarate(2-) ⇌ (N(omega)-L-arginino)succinate(1-) | intracellular | 4.3.2.1 | Rpic12D_2173 or MetaCyc_GH9Y_2212_MONOMER | -

Genes: Rpic12D_1806, MetaCyc_GH9Y_1839_MONOMER, Rpic12D_2554, MetaCyc_GH9Y_2595_MONOMER, Rpic12D_1162, MetaCyc_GH9Y_1182_MONOMER, Rpic12D_1726, Rpic12D_1728, MetaCyc_GH9Y_115_MONOMER, MetaCyc_GH9Y_123_MONOMER, MetaCyc_GH9Y_1757_MONOMER, MetaCyc_GH9Y_1759_MONOMER, MetaCyc_GH9Y_2056_MONOMER, Rpic12D_0570, MetaCyc_GH9Y_573_MONOMER, Rpic12D_1242, MetaCyc_GH9Y_1264_MONOMER, Rpic12D_2325, Rpic12D_2423, MetaCyc_GH9Y_2464_MONOMER, Rpic12D_2173, MetaCyc_GH9Y_2212_MONOMER, Rpic12D_1262, Rpic12D_0700, Rpic12D_3399, Rpic12D_4428, Rpic12D_4703, MetaCyc_GH9Y_4491_MONOMER, MetaCyc_GH9Y_703_MONOMER, MetaCyc_GH9Y_3460_MONOMER, Rpic12D_2895, Rpic12D_2896, Rpic12D_0371, Rpic12D_3761, MetaCyc_GH9Y_2943_MONOMER, MetaCyc_GH9Y_3823_MONOMER, Rpic12D_3398, MetaCyc_GH9Y_3459_MONOMER, Rpic12D_1179, MetaCyc_GH9Y_1200_MONOMER, Rpic12D_3171, MetaCyc_GH9Y_3231_MONOMER, Rpic12D_0070, Rpic12D_1166, MetaCyc_GH9Y_70_MONOMER, MetaCyc_GH9Y_2597_MONOMER, MetaCyc_GH9Y_2944_MONOMER, MetaCyc_GH9Y_948_MONOMER, MetaCyc_GH9Y_445_MONOMER